One subsystem of Path2Models BMID000000142787, a genome-scale metabolic model of Listeria monocytogenes serotype 4a (strain L99): 3 reactions and 1 gene.
The model assigns no subsystems; reactions are grouped by the KEGG pathway of their KEGG reaction, so a group may be only a fragment of its pathway. Arrows are two-way because the pipeline did not curate directions.

- D-argininium(1+) + a 2-oxocarboxylate <=> 5-guanidino-2-oxopentanoate + a D-amino acid in the intracellular. D-Arginine:2-oxoglutarate aminotransferase (EC 2.6.1.21), encoded by lmo4a_1679. KEGG R02924.
- D-ornithinium(1+) + a 2-oxocarboxylate <=> 5-amino-2-oxopentanoic acid zwitterion + a D-amino acid in the intracellular. D-Ornithine:2-oxoglutarate aminotransferase (EC 2.6.1.21), encoded by lmo4a_1679. KEGG R02459.
- NH4(+) + 5-amino-2-oxopentanoic acid zwitterion + hydrogen peroxide <=> D-ornithinium(1+) + H2O + dioxygen in the intracellular. D-Ornithine:oxygen oxidoreductase (deaminating) (EC 1.4.3.3), encoded by lmo4a_1679. KEGG R02457.

Subsystem: D-Arginine and D-ornithine metabolism